Glycerolipid metabolism in an organism or community that the file does not name (part 2 of 2)
Subsystem of BmicrotiRI (maureencarey/paradigm), a genome-scale metabolic model of an organism or community that the file does not name. It holds 76 reactions and 6 genes.
The model file names no subsystems; reactions are grouped by the subsystem or pathway that their identifiers have in BiGG, VMH, KEGG or MetaCyc, so a group may be only a fragment of its pathway.

reaction | equation | compartment | EC | gene rule | PMID
MGDGW3DS1819Z1637Z10Z13Zc: Omega-3 desaturase (18:1(9Z)/16:3(7Z,10Z,13Z)) (MGDG) | Oxidized ferredoxin [cytoplasm] + Monogalactosyldiacylglycerol (1-(9Z)-octadecenoyl,2-(7Z,10Z)-hexadecadienoyl, 18:1(9Z)/16:2(7Z,10Z)) [chloroplast] + 4 Nicotinamide adenine dinucleotide phosphate - reduced [cytoplasm] + O2 [cytoplasm] → Reduced ferredoxin [cytoplasm] + 2 H2O [cytoplasm] + Monogalactosyldiacylglycerol (1-(9Z)-octadecenoyl,2-(7Z,10Z,13Z)-hexadecatrienoyl, 18:1(9Z)/16:3(7Z,10Z,13Z)) [chloroplast] + 4 Nicotinamide adenine dinucleotide phosphate [cytoplasm] | several | - | BMR1_01G03290-t32_1-p1 | -
MGDGD4DS1819Z1644Z7Z10Z13Zc: Monogalatcosyldiacylglycerol 16-carbon delta4-desaturase (18:1(9Z)/16:4(4Z,7Z,10Z,13Z)) | Oxidized ferredoxin [cytoplasm] + Monogalactosyldiacylglycerol (1-(9Z)-octadecenoyl,2-(7Z,10Z,13Z)-hexadecatrienoyl, 18:1(9Z)/16:3(7Z,10Z,13Z)) [chloroplast] + 4 Nicotinamide adenine dinucleotide phosphate - reduced [cytoplasm] + O2 [cytoplasm] → Reduced ferredoxin [cytoplasm] + 2 H2O [cytoplasm] + Monogalactosyldiacylglycerol (1-(9Z)-octadecenoyl,2-(4Z,7Z,10Z,13Z)-hexadecatetraenoyl, 18:1(9Z)/16:4(4Z,7Z,10Z,13Z)) [chloroplast] + 4 Nicotinamide adenine dinucleotide phosphate [cytoplasm] | several | - | BMR1_01G03290-t32_1-p1 | -
MGDGW6DS1829Z12Z1644Z7Z10Z13Zc: Omega-6 desaturase (18:2(9Z,12Z)/16:4(4Z,7Z,10Z,13Z)) | Oxidized ferredoxin [cytoplasm] + Monogalactosyldiacylglycerol (1-(9Z)-octadecenoyl,2-(4Z,7Z,10Z,13Z)-hexadecatetraenoyl, 18:1(9Z)/16:4(4Z,7Z,10Z,13Z)) [chloroplast] + 4 Nicotinamide adenine dinucleotide phosphate - reduced [cytoplasm] + O2 [cytoplasm] → Reduced ferredoxin [cytoplasm] + 2 H2O [cytoplasm] + Monogalactosyldiacylglycerol (1-(9Z,12Z)-octadecadienoyl,2-(4Z,7Z,10Z,13Z)-hexadecatetraenoyl, 18:2(9Z,12Z)/16:4(4Z,7Z,10Z,13Z)) [chloroplast] + 4 Nicotinamide adenine dinucleotide phosphate [cytoplasm] | several | - | BMR1_01G03290-t32_1-p1 | -
MGDGW6DS1829Z12Z1637Z10Z13Zc: Omega-6 desaturase (18:2(9Z,12Z)/16:3(7Z,10Z,13Z)) (MGDG) | Oxidized ferredoxin [cytoplasm] + Monogalactosyldiacylglycerol (1-(9Z)-octadecenoyl,2-(7Z,10Z,13Z)-hexadecatrienoyl, 18:1(9Z)/16:3(7Z,10Z,13Z)) [chloroplast] + 4 Nicotinamide adenine dinucleotide phosphate - reduced [cytoplasm] + O2 [cytoplasm] → Reduced ferredoxin [cytoplasm] + 2 H2O [cytoplasm] + Monogalactosyldiacylglycerol (1-(9Z,12Z)-octadecadienoyl,2-(7Z,10Z,13Z)-hexadecatrienoyl, 18:2(9Z,12Z)/16:3(7Z,10Z,13Z)) [chloroplast] + 4 Nicotinamide adenine dinucleotide phosphate [cytoplasm] | several | - | BMR1_01G03290-t32_1-p1 | -
MGDGW6DS1829Z12Z1627Z10Z1c: Omega-6 desaturase (18:2(9Z,12Z)/16:2(7Z,10Z)) (MGDG) | Oxidized ferredoxin [cytoplasm] + Monogalactosyldiacylglycerol (1-(9Z)-octadecenoyl,2-(7Z,10Z)-hexadecadienoyl, 18:1(9Z)/16:2(7Z,10Z)) [chloroplast] + 4 Nicotinamide adenine dinucleotide phosphate - reduced [cytoplasm] + O2 [cytoplasm] → Reduced ferredoxin [cytoplasm] + 2 H2O [cytoplasm] + Monogalactosyldiacylglycerol (1-(9Z,12Z)-octadecadienoyl,2-(7Z,10Z)-hexadecadienoyl, 18:2(9Z,12Z)/16:2(7Z,10Z)) [chloroplast] + 4 Nicotinamide adenine dinucleotide phosphate [cytoplasm] | several | - | BMR1_01G03290-t32_1-p1 | -
MGDGW6DS1829Z12Z1619Zc: Omega-6 desaturase (18:2(9Z,12Z)/16:1(9Z)) (MGDG) | Oxidized ferredoxin [cytoplasm] + Monogalactosyldiacylglycerol (1-(9Z)-octadecenoyl,2-(9Z)-hexadecenoyl, 18:1(9Z)/16:1(9Z)) [cytoplasm] + 4 Nicotinamide adenine dinucleotide phosphate - reduced [cytoplasm] + O2 [cytoplasm] → Reduced ferredoxin [cytoplasm] + 2 H2O [cytoplasm] + Monogalactosyldiacylglycerol (1-(9Z,12Z)-octadecadienoyl,2-(9Z)-hexadecenoyl, 18:2(9Z,12Z)/16:1(9Z)) [chloroplast] + 4 Nicotinamide adenine dinucleotide phosphate [cytoplasm] | several | - | BMR1_01G03290-t32_1-p1 | -
AGPAT1601819Zhc: 1-hexadecanoyl-sn-glycerol 3-phosphate O-acyltransferase ((9Z)-C18:1) (ACP substrate) | 1-hexadecanoyl-sn-glycerol 3-phosphate + Cis-octadec-9-enoyl-[acyl-carrier protein] ((9Z)-n-C18:1) → Acyl carrier protein + 1-hexadecanoyl,2-(9Z)-octadecenoyl-sn-glycerol 3-phosphate | cytoplasm | - | BMR1_03g01835-t32_1-p1 | -
AGPAT18111Z1819Zhc: 1-octadec-11-enoyl-sn-glycerol 3-phosphate O-acyltransferase ((9Z)-C18:1) (ACP substrate) | 1-octadec-11-enoyl-sn-glycerol 3-phosphate + Cis-octadec-9-enoyl-[acyl-carrier protein] ((9Z)-n-C18:1) → Acyl carrier protein + 1-(11Z)-octadecenoyl,2-(9Z)-octadecenoyl-sn-glycerol 3-phosphate | cytoplasm | - | BMR1_03g01835-t32_1-p1 | -
AGPAT1819Z18111Zhc: 1-octadec-9-enoyl-sn-glycerol 3-phosphateO-acyltransferase ((11Z)-C18:1) (ACP substrate) | 1-octadec-9-enoyl-sn-glycerol 3-phosphate + Cis-octadec-11-enoyl-[acyl-carrier protein] (n-C18:1) → Acyl carrier protein + 1-(9Z)-octadecenoyl,2-(11Z)-octadecenoyl-sn-glycerol 3-phosphate | cytoplasm | - | BMR1_03g01835-t32_1-p1 | -
DGDGD7DS1819Z1617Zc: Digalatcosyldiacylglycerol palmitate delta7-desaturase (18:1(9Z)/16:1(7Z)) | Digalactosyldiacylglycerol (1-(9Z)-octadecenoyl,2-hexadecanoyl, 18:1(9Z)/16:0) [chloroplast] + Oxidized ferredoxin [cytoplasm] + 4 Nicotinamide adenine dinucleotide phosphate - reduced [cytoplasm] + O2 [cytoplasm] → Digalactosyldiacylglycerol (1-(9Z)-octadecenoyl,2-(7Z)-hexadecenoyl, 18:1(9Z)/16:1(7Z)) [chloroplast] + Reduced ferredoxin [cytoplasm] + 2 H2O [cytoplasm] + 4 Nicotinamide adenine dinucleotide phosphate [cytoplasm] | several | - | BMR1_01G03290-t32_1-p1 | -
DGDGW6DS1819Z1627Z10Zc: Omega-6 desaturase (18:1(9Z)/16:2(7Z,10Z)) (DGDG) | Digalactosyldiacylglycerol (1-(9Z)-octadecenoyl,2-(7Z)-hexadecenoyl, 18:1(9Z)/16:1(7Z)) [chloroplast] + Oxidized ferredoxin [cytoplasm] + 4 Nicotinamide adenine dinucleotide phosphate - reduced [cytoplasm] + O2 [cytoplasm] → Digalactosyldiacylglycerol (1-(9Z)-octadecenoyl,2-(7Z,10Z)-hexadecadienoyl, 18:1(9Z)/16:2(7Z,10Z)) [chloroplast] + Reduced ferredoxin [cytoplasm] + 2 H2O [cytoplasm] + 4 Nicotinamide adenine dinucleotide phosphate [cytoplasm] | several | - | BMR1_01G03290-t32_1-p1 | -
DGDGW6DS1829Z12Z1627Z10Z1c: Omega-6 desaturase (18:2(9Z,12Z)/16:2(7Z,10Z)) (DGDG) | Digalactosyldiacylglycerol (1-(9Z)-octadecenoyl,2-(7Z,10Z)-hexadecadienoyl, 18:1(9Z)/16:2(7Z,10Z)) [chloroplast] + Oxidized ferredoxin [cytoplasm] + 4 Nicotinamide adenine dinucleotide phosphate - reduced [cytoplasm] + O2 [cytoplasm] → Digalactosyldiacylglycerol (1-(9Z,12Z)-octadecadienoyl,2-(7Z,10Z)-hexadecadienoyl, 18:2(9Z,12Z)/16:2(7Z,10Z)) [chloroplast] + Reduced ferredoxin [cytoplasm] + 2 H2O [cytoplasm] + 4 Nicotinamide adenine dinucleotide phosphate [cytoplasm] | several | - | BMR1_01G03290-t32_1-p1 | -
DGDGW3DS1829Z12Z1637Z10Z13Zc: Omega-3 desaturase (18:2(9Z,12Z)/16:3(7Z,10Z,13Z)) (DGDG) | Digalactosyldiacylglycerol (1-(9Z,12Z)-octadecadienoyl,2-(7Z,10Z)-hexadecadienoyl, 18:2(9Z,12Z)/16:2(7Z,10Z)) [chloroplast] + Oxidized ferredoxin [cytoplasm] + 4 Nicotinamide adenine dinucleotide phosphate - reduced [cytoplasm] + O2 [cytoplasm] → Digalactosyldiacylglycerol (1-(9Z,12Z)-octadecadienoyl,2-(7Z,10Z,13Z)-hexadecatrienoyl, 18:2(9Z,12Z)/16:3(7Z,10Z,13Z)) [chloroplast] + Reduced ferredoxin [cytoplasm] + 2 H2O [cytoplasm] + 4 Nicotinamide adenine dinucleotide phosphate [cytoplasm] | several | - | BMR1_01G03290-t32_1-p1 | -
DGDGW3DS1839Z12Z15Z1637Z10Z13Z1c: Omega-3 desaturase (18:3(9Z,12Z,15Z)/16:3(7Z,10Z,13Z)) (DGDG) | Digalactosyldiacylglycerol (1-(9Z,12Z)-octadecadienoyl,2-(7Z,10Z,13Z)-hexadecatrienoyl, 18:2(9Z,12Z)/16:3(7Z,10Z,13Z)) [chloroplast] + Oxidized ferredoxin [cytoplasm] + 4 Nicotinamide adenine dinucleotide phosphate - reduced [cytoplasm] + O2 [cytoplasm] → Digalactosyldiacylglycerol (1-(9Z,12Z,15Z)-octadecatrienoyl,2-(7Z,10Z,13Z)-hexadecatrienoyl, 18:3(9Z,12Z,15Z)/16:3(7Z,10Z,13Z)) [chloroplast] + Reduced ferredoxin [cytoplasm] + 2 H2O [cytoplasm] + 4 Nicotinamide adenine dinucleotide phosphate [cytoplasm] | several | - | BMR1_01G03290-t32_1-p1 | -
DGDGW3DS1839Z12Z15Z1644Z7Z10Z13Zc: Omega-3 desaturase (18:3(9Z,12Z,15Z)/16:4(4Z,7Z,10Z,13Z)) (DGDG) | Digalactosyldiacylglycerol (1-(9Z,12Z,15Z)-octadecatrienoyl,2-(7Z,10Z,13Z)-hexadecatrienoyl, 18:3(9Z,12Z,15Z)/16:3(7Z,10Z,13Z)) [chloroplast] + Oxidized ferredoxin [cytoplasm] + 4 Nicotinamide adenine dinucleotide phosphate - reduced [cytoplasm] + O2 [cytoplasm] → Digalactosyldiacylglycerol (1-(9Z,12Z,15Z)-octadecatrienoyl,2-(4Z,7Z,10Z,13Z)-hexadecatetraenoyl, 18:3(9Z,12Z,15Z)/16:4(4Z,7Z,10Z,13Z)) [chloroplast] + Reduced ferredoxin [cytoplasm] + 2 H2O [cytoplasm] + 4 Nicotinamide adenine dinucleotide phosphate [cytoplasm] | several | - | BMR1_01G03290-t32_1-p1 | -
DGDGD4DS1829Z12Z1634Z7Z10Zc: Digalatcosyldiacylglycerol 16-carbon delta4-desaturase (18:2(9Z,12Z)/16:3(4Z,7Z,10Z)) | Digalactosyldiacylglycerol (1-(9Z,12Z)-octadecadienoyl,2-(7Z,10Z)-hexadecadienoyl, 18:2(9Z,12Z)/16:2(7Z,10Z)) [chloroplast] + Oxidized ferredoxin [cytoplasm] + 4 Nicotinamide adenine dinucleotide phosphate - reduced [cytoplasm] + O2 [cytoplasm] → Digalactosyldiacylglycerol (1-(9Z,12Z)-octadecadienoyl,2-(4Z,7Z,10Z)-hexadecatrienoyl, 18:2(9Z,12Z)/16:3(4Z,7Z,10Z)) [chloroplast] + Reduced ferredoxin [cytoplasm] + 2 H2O [cytoplasm] + 4 Nicotinamide adenine dinucleotide phosphate [cytoplasm] | several | - | BMR1_01G03290-t32_1-p1 | -
DGDGW3DS1839Z12Z15Z1634Z7Z10Zc: Omega-3 desaturase (18:3(9Z,12Z,15Z)/16:3(4Z,7Z,10Z)) (DGDG) | Digalactosyldiacylglycerol (1-(9Z,12Z)-octadecadienoyl,2-(4Z,7Z,10Z)-hexadecatrienoyl, 18:2(9Z,12Z)/16:3(4Z,7Z,10Z)) [chloroplast] + Oxidized ferredoxin [cytoplasm] + 4 Nicotinamide adenine dinucleotide phosphate - reduced [cytoplasm] + O2 [cytoplasm] → Digalactosyldiacylglycerol (1-(9Z,12Z,15Z)-octadecatrienoyl,2-(4Z,7Z,10Z)-hexadecatrienoyl, 18:3(9Z,12Z,15Z)/16:3(4Z,7Z,10Z)) [chloroplast] + Reduced ferredoxin [cytoplasm] + 2 H2O [cytoplasm] + 4 Nicotinamide adenine dinucleotide phosphate [cytoplasm] | several | - | BMR1_01G03290-t32_1-p1 | -
DGDGD4DS1839Z12Z15Z1644Z7Z10Z13Zc: Digalatcosyldiacylglycerol 16-carbon delta4-desaturase (18:3(9Z,12Z,15Z)/16:4(4Z,7Z,10Z,13Z)) | Digalactosyldiacylglycerol (1-(9Z,12Z,15Z)-octadecatrienoyl,2-(4Z,7Z,10Z)-hexadecatrienoyl, 18:3(9Z,12Z,15Z)/16:3(4Z,7Z,10Z)) [chloroplast] + Oxidized ferredoxin [cytoplasm] + 4 Nicotinamide adenine dinucleotide phosphate - reduced [cytoplasm] + O2 [cytoplasm] → Digalactosyldiacylglycerol (1-(9Z,12Z,15Z)-octadecatrienoyl,2-(4Z,7Z,10Z,13Z)-hexadecatetraenoyl, 18:3(9Z,12Z,15Z)/16:4(4Z,7Z,10Z,13Z)) [chloroplast] + Reduced ferredoxin [cytoplasm] + 2 H2O [cytoplasm] + 4 Nicotinamide adenine dinucleotide phosphate [cytoplasm] | several | - | BMR1_01G03290-t32_1-p1 | -
DGDGW3DS1839Z12Z15Z1627Z10Zc: Omega-3 desaturase (18:3(9Z,12Z,15Z)/16:2(7Z,10Z)) (DGDG) | Digalactosyldiacylglycerol (1-(9Z,12Z)-octadecadienoyl,2-(7Z,10Z)-hexadecadienoyl, 18:2(9Z,12Z)/16:2(7Z,10Z)) [chloroplast] + Oxidized ferredoxin [cytoplasm] + 4 Nicotinamide adenine dinucleotide phosphate - reduced [cytoplasm] + O2 [cytoplasm] → Digalactosyldiacylglycerol (1-(9Z,12Z,15Z)-octadecatrienoyl,2-(7Z,10Z)-hexadecadienoyl, 18:3(9Z,12Z,15Z)/16:2(7Z,10Z)) [chloroplast] + Reduced ferredoxin [cytoplasm] + 2 H2O [cytoplasm] + 4 Nicotinamide adenine dinucleotide phosphate [cytoplasm] | several | - | BMR1_01G03290-t32_1-p1 | -
DGDGW3DS1839Z12Z15Z1637Z10Z13Z2c: Omega-3 desaturase (18:3(9Z,12Z,15Z)/16:3(7Z,10Z,13Z)) (DGDG) | Digalactosyldiacylglycerol (1-(9Z,12Z,15Z)-octadecatrienoyl,2-(7Z,10Z)-hexadecadienoyl, 18:3(9Z,12Z,15Z)/16:2(7Z,10Z)) [chloroplast] + Oxidized ferredoxin [cytoplasm] + 4 Nicotinamide adenine dinucleotide phosphate - reduced [cytoplasm] + O2 [cytoplasm] → Digalactosyldiacylglycerol (1-(9Z,12Z,15Z)-octadecatrienoyl,2-(7Z,10Z,13Z)-hexadecatrienoyl, 18:3(9Z,12Z,15Z)/16:3(7Z,10Z,13Z)) [chloroplast] + Reduced ferredoxin [cytoplasm] + 2 H2O [cytoplasm] + 4 Nicotinamide adenine dinucleotide phosphate [cytoplasm] | several | - | BMR1_01G03290-t32_1-p1 | -
DGDGD4DS1839Z12Z15Z1634Z7Z10Zc: Digalatcosyldiacylglycerol 16-carbon delta4-desaturase (18:3(9Z,12Z,15Z)/16:3(4Z,7Z,10Z)) | Digalactosyldiacylglycerol (1-(9Z,12Z,15Z)-octadecatrienoyl,2-(7Z,10Z)-hexadecadienoyl, 18:3(9Z,12Z,15Z)/16:2(7Z,10Z)) [chloroplast] + Oxidized ferredoxin [cytoplasm] + 4 Nicotinamide adenine dinucleotide phosphate - reduced [cytoplasm] + O2 [cytoplasm] → Digalactosyldiacylglycerol (1-(9Z,12Z,15Z)-octadecatrienoyl,2-(4Z,7Z,10Z)-hexadecatrienoyl, 18:3(9Z,12Z,15Z)/16:3(4Z,7Z,10Z)) [chloroplast] + Reduced ferredoxin [cytoplasm] + 2 H2O [cytoplasm] + 4 Nicotinamide adenine dinucleotide phosphate [cytoplasm] | several | - | BMR1_01G03290-t32_1-p1 | -
DGDGW3DS1819Z1637Z10Z13Zc: Omega-3 desaturase (18:1(9Z)/16:3(7Z,10Z,13Z)) (DGDG) | Digalactosyldiacylglycerol (1-(9Z)-octadecenoyl,2-(7Z,10Z)-hexadecadienoyl, 18:1(9Z)/16:2(7Z,10Z)) [chloroplast] + Oxidized ferredoxin [cytoplasm] + 4 Nicotinamide adenine dinucleotide phosphate - reduced [cytoplasm] + O2 [cytoplasm] → Digalactosyldiacylglycerol (1-(9Z)-octadecenoyl,2-(7Z,10Z,13Z)-hexadecatrienoyl, 18:1(9Z)/16:3(7Z,10Z,13Z)) [chloroplast] + Reduced ferredoxin [cytoplasm] + 2 H2O [cytoplasm] + 4 Nicotinamide adenine dinucleotide phosphate [cytoplasm] | several | - | BMR1_01G03290-t32_1-p1 | -
DGDGW6DS1829Z12Z1637Z10Z13Zc: Omega-6 desaturase (18:2(9Z,12Z)/16:3(7Z,10Z,13Z)) (DGDG) | Digalactosyldiacylglycerol (1-(9Z)-octadecenoyl,2-(7Z,10Z,13Z)-hexadecatrienoyl, 18:1(9Z)/16:3(7Z,10Z,13Z)) [chloroplast] + Oxidized ferredoxin [cytoplasm] + 4 Nicotinamide adenine dinucleotide phosphate - reduced [cytoplasm] + O2 [cytoplasm] → Digalactosyldiacylglycerol (1-(9Z,12Z)-octadecadienoyl,2-(7Z,10Z,13Z)-hexadecatrienoyl, 18:2(9Z,12Z)/16:3(7Z,10Z,13Z)) [chloroplast] + Reduced ferredoxin [cytoplasm] + 2 H2O [cytoplasm] + 4 Nicotinamide adenine dinucleotide phosphate [cytoplasm] | several | - | BMR1_01G03290-t32_1-p1 | -
DGDGD4DS1819Z1634Z7Z10Zc: Digalatcosyldiacylglycerol 16-carbon delta4-desaturase (18:1(9Z)/16:3(4Z,7Z,10Z)) | Digalactosyldiacylglycerol (1-(9Z)-octadecenoyl,2-(7Z,10Z)-hexadecadienoyl, 18:1(9Z)/16:2(7Z,10Z)) [chloroplast] + Oxidized ferredoxin [cytoplasm] + 4 Nicotinamide adenine dinucleotide phosphate - reduced [cytoplasm] + O2 [cytoplasm] → Digalactosyldiacylglycerol (1-(9Z)-octadecenoyl,2-(4Z,7Z,10Z)-hexadecatrienoyl, 18:1(9Z)/16:3(4Z,7Z,10Z)) [chloroplast] + Reduced ferredoxin [cytoplasm] + 2 H2O [cytoplasm] + 4 Nicotinamide adenine dinucleotide phosphate [cytoplasm] | several | - | BMR1_01G03290-t32_1-p1 | -
DGDGW6DS1829Z12Z1634Z7Z10Zc: Omega-6 desaturase (18:2(9Z,12Z)/16:3(4Z,7Z,10Z)) | Digalactosyldiacylglycerol (1-(9Z)-octadecenoyl,2-(4Z,7Z,10Z)-hexadecatrienoyl, 18:1(9Z)/16:3(4Z,7Z,10Z)) [chloroplast] + Oxidized ferredoxin [cytoplasm] + 4 Nicotinamide adenine dinucleotide phosphate - reduced [cytoplasm] + O2 [cytoplasm] → Digalactosyldiacylglycerol (1-(9Z,12Z)-octadecadienoyl,2-(4Z,7Z,10Z)-hexadecatrienoyl, 18:2(9Z,12Z)/16:3(4Z,7Z,10Z)) [chloroplast] + Reduced ferredoxin [cytoplasm] + 2 H2O [cytoplasm] + 4 Nicotinamide adenine dinucleotide phosphate [cytoplasm] | several | - | BMR1_01G03290-t32_1-p1 | -
DGDGW6DS1829Z12Z1617Zc: Omega-6 desaturase (18:2(9Z,12Z)/16:1(7Z)) (DGDG) | Digalactosyldiacylglycerol (1-(9Z)-octadecenoyl,2-(7Z)-hexadecenoyl, 18:1(9Z)/16:1(7Z)) [chloroplast] + Oxidized ferredoxin [cytoplasm] + 4 Nicotinamide adenine dinucleotide phosphate - reduced [cytoplasm] + O2 [cytoplasm] → Digalactosyldiacylglycerol (1-(9Z,12Z)-octadecadienoyl,2-(7Z)-hexadecenoyl, 18:2(9Z,12Z)/16:1(7Z)) [chloroplast] + Reduced ferredoxin [cytoplasm] + 2 H2O [cytoplasm] + 4 Nicotinamide adenine dinucleotide phosphate [cytoplasm] | several | - | BMR1_01G03290-t32_1-p1 | -
DGDGW6DS1829Z12Z1627Z10Z2c: Omega-6 desaturase (18:2(9Z,12Z)/16:2(7Z,10Z)) (DGDG) | Digalactosyldiacylglycerol (1-(9Z,12Z)-octadecadienoyl,2-(7Z)-hexadecenoyl, 18:2(9Z,12Z)/16:1(7Z)) [chloroplast] + Oxidized ferredoxin [cytoplasm] + 4 Nicotinamide adenine dinucleotide phosphate - reduced [cytoplasm] + O2 [cytoplasm] → Digalactosyldiacylglycerol (1-(9Z,12Z)-octadecadienoyl,2-(7Z,10Z)-hexadecadienoyl, 18:2(9Z,12Z)/16:2(7Z,10Z)) [chloroplast] + Reduced ferredoxin [cytoplasm] + 2 H2O [cytoplasm] + 4 Nicotinamide adenine dinucleotide phosphate [cytoplasm] | several | - | BMR1_01G03290-t32_1-p1 | -
DGDGW6DS1829Z12Z160c: Omega-6 desaturase (18:2(9Z,12Z)/16:0) (DGDG) | Digalactosyldiacylglycerol (1-(9Z)-octadecenoyl,2-hexadecanoyl, 18:1(9Z)/16:0) [chloroplast] + Oxidized ferredoxin [cytoplasm] + 4 Nicotinamide adenine dinucleotide phosphate - reduced [cytoplasm] + O2 [cytoplasm] → Digalactosyldiacylglycerol (1-(9Z,12Z)-octadecadienoyl,2-hexadecanoyl, 18:2(9Z,12Z)/16:0) [chloroplast] + Reduced ferredoxin [cytoplasm] + 2 H2O [cytoplasm] + 4 Nicotinamide adenine dinucleotide phosphate [cytoplasm] | several | - | BMR1_01G03290-t32_1-p1 | -
DGDGW3DS1839Z12Z15Z160c: Omega-3 desaturase (18:3(9Z,12Z,15Z)/16:0) (DGDG) | Digalactosyldiacylglycerol (1-(9Z,12Z)-octadecadienoyl,2-hexadecanoyl, 18:2(9Z,12Z)/16:0) [chloroplast] + Oxidized ferredoxin [cytoplasm] + 4 Nicotinamide adenine dinucleotide phosphate - reduced [cytoplasm] + O2 [cytoplasm] → Digalactosyldiacylglycerol (1-(9Z,12Z,15Z)-octadecatrienoyl,2-hexadecanoyl, 18:3(9Z,12Z,15Z)/16:0) [chloroplast] + Reduced ferredoxin [cytoplasm] + 2 H2O [cytoplasm] + 4 Nicotinamide adenine dinucleotide phosphate [cytoplasm] | several | - | BMR1_01G03290-t32_1-p1 | -
DGDGD7DS1829Z12Z1617Zc: Digalatcosyldiacylglycerol palmitate delta7-desaturase (18:2(9Z,12Z)/16:1(7Z)) | Digalactosyldiacylglycerol (1-(9Z,12Z)-octadecadienoyl,2-hexadecanoyl, 18:2(9Z,12Z)/16:0) [chloroplast] + Oxidized ferredoxin [cytoplasm] + 4 Nicotinamide adenine dinucleotide phosphate - reduced [cytoplasm] + O2 [cytoplasm] → Digalactosyldiacylglycerol (1-(9Z,12Z)-octadecadienoyl,2-(7Z)-hexadecenoyl, 18:2(9Z,12Z)/16:1(7Z)) [chloroplast] + Reduced ferredoxin [cytoplasm] + 2 H2O [cytoplasm] + 4 Nicotinamide adenine dinucleotide phosphate [cytoplasm] | several | - | BMR1_01G03290-t32_1-p1 | -
AGPAT1801819Zhc: 1-octadecanoyl-sn-glycerol 3-phosphate O-acyltransferase ((9Z)-C18:1) (ACP substrate) | 1-octadecanoyl-sn-glycerol 3-phosphate + Cis-octadec-9-enoyl-[acyl-carrier protein] ((9Z)-n-C18:1) → Acyl carrier protein + 1-octadecanoyl,2-(9Z)-octadecenoyl-sn-glycerol 3-phosphate | cytoplasm | - | BMR1_03g01835-t32_1-p1 | -
AGPAT18111Z160hc: 1-octadec-11-enoyl-sn-glycerol 3-phosphate O-acyltransferase (n-C16:0) (ACP substrate) | 1-octadec-11-enoyl-sn-glycerol 3-phosphate + Palmitoyl-ACP (n-C16:0ACP) → Acyl carrier protein + 1-(11Z)-octadecenoyl,2-hexadecanoyl-sn-glycerol 3-phosphate | cytoplasm | - | BMR1_03g01835-t32_1-p1 | -
AGPAT1819Z1819Zhc: 1-octadec-9-enoyl-sn-glycerol 3-phosphateO-acyltransferase ((9Z)-C18:1) (ACP substrate) | 1-octadec-9-enoyl-sn-glycerol 3-phosphate + Cis-octadec-9-enoyl-[acyl-carrier protein] ((9Z)-n-C18:1) → Acyl carrier protein + 1,2-di-(9Z)-octadecenoyl-sn-glycerol 3-phosphate | cytoplasm | - | BMR1_03g01835-t32_1-p1 | -
DAGK18111Z160hc: Diacylglycerol kinase (18:1(11Z)/16:0) | 1,2-Diacyl-sn-glycerol (1-(11Z)-octadecenoyl,2-hexadecanoyl, 18:1(11Z)/16:0) [chloroplast] + ATP [cytoplasm] → ADP [cytoplasm] + H+ [cytoplasm] + 1-(11Z)-octadecenoyl,2-hexadecanoyl-sn-glycerol 3-phosphate [cytoplasm] | several | - | BmR1_04g07502-t32_1-p1 | -